blankName (saracardoso/Metabolic_Models): Pool reactions
Organism: Homo sapiens
25 reactions and 19 genes.

- 1-acylglycerol-VLDL pool + H2O => glycerol + fatty acid-VLDL pool in the cytosol. MAR00010 (EC 3.1.1.23), encoded by MGLL or ABHD12 or ABHD6. KEGG R01351.
- 0.5 fatty acid-chylomicron pool + 0.5 fatty acid-VLDL pool => fatty acid-uptake pool in the extracellular. MAR00011, no gene assigned. Closed in the default model.
- fatty acid-uptake pool => 0.0001 (10Z)-heptadecenoic acid + 0.0001 (11Z,14Z)-eicosadienoic acid + 0.0001 (11Z,14Z,17Z)-eicosatrienoic acid + 0.0001 (13Z)-eicosenoic acid + 0.0001 (13Z)-octadecenoic acid + 0.0001 (13Z,16Z)-docosadienoic acid + 0.0001 (4Z,7Z,10Z,13Z,16Z)-DPA + 0.0001 (6Z,9Z)-octadecadienoic acid + 0.0001 (6Z,9Z,12Z,15Z,18Z)-TPA + 0.0001 (6Z,9Z,12Z,15Z,18Z,21Z)-THA + 0.0001 (7Z)-octadecenoic acid + 0.0001 (7Z)-tetradecenoic acid + 0.0001 (9E)-tetradecenoic acid + 0.0001 (9Z,12Z,15Z,18Z)-TTA + 0.0001 (9Z,12Z,15Z,18Z,21Z)-TPA + 0.0001 10,13,16,19-docosatetraenoic acid + 0.0001 10,13,16-docosatriynoic acid + 0.0001 12,15,18,21-tetracosatetraenoic acid + 0.0001 13,16,19-docosatrienoic acid + 0.0001 7-palmitoleic acid + 0.0001 8,11-eicosadienoic acid + 0.0001 9-eicosenoic acid + 0.0001 9-heptadecylenic acid + 0.0001 adrenic acid + 0.0082 arachidonate + 0.0001 behenic acid + 0.0001 cerotic acid + 0.0001 cis-cetoleic acid + 0.0001 cis-erucic acid + 0.0001 cis-gondoic acid + 0.0001 cis-vaccenic acid + 0.0041 DHA + 0.002 dihomo-gamma-linolenate + 0.0001 DPA + 0.0001 eicosanoate + 0.0001 elaidate + 0.001 EPA + 0.0001 gamma-linolenate + 0.0001 henicosanoic acid + 0.0001 lauric acid + 0.0001 lignocerate + 0.1535 linoleate + 0.0092 linolenate + 0.0001 margaric acid + 0.0001 mead acid + 0.0338 myristic acid + 0.0001 nervonic acid + 0.0001 nonadecylic acid + 0.3837 oleate + 0.0001 omega-3-arachidonic acid + 0.3015 palmitate + 0.0522 palmitolate + 0.0001 pentadecylic acid + 0.0001 physeteric acid + 0.046 stearate + 0.0001 stearidonic acid + 0.0001 tricosanoic acid + 0.0001 tridecylic acid + 0.0001 ximenic acid in the extracellular. MAR00012, no gene assigned. Closed in the default model.
- HDL => 20 cholesterol + 160 cholesterol-ester pool + HDL remnant in the extracellular. MAR00013 (EC 3.1.1.34), encoded by LPL. Closed in the default model.
- LDL => 680 cholesterol + 1515 cholesterol-ester pool + LDL remnant in the extracellular. MAR00014 (EC 3.1.1.34), encoded by LPL. Closed in the default model.
- 2 bile-PC pool + PC-LD pool + PE-LD pool => phospholipids extracellular pool in the extracellular. MAR00477, no gene assigned. Closed in the default model.
- 4(R)-hydroxy-dodec-(6Z)-enoate + CoA => (2E)-dodecenoyl-CoA + H+ + O2 in the mitochondria. MAR01185, no gene assigned.
- 4(S)-hydroxy-dodec-(6Z)-enoate + CoA => (2E)-dodecenoyl-CoA + H+ + O2 in the mitochondria. MAR01227, no gene assigned.
- HDL remnant => 2 apoA1 + 30 H+ + 90 PC-LD pool + 25 PE-LD pool + 30 PS-LD pool + 75 SM pool in the lysosome. MAR05233, no gene assigned. Closed in the default model.
- 2 apoA1 + 20 cholesterol + 160 cholesterol-ester pool + 30 H+ + 90 PC-LD pool + 25 PE-LD pool + 30 PS-LD pool + 75 SM pool => HDL in the endoplasmic reticulum. MAR05234, no gene assigned. Closed in the default model.
- LDL remnant => 25 2-lysolecithin pool + apoB100 + 110 CDP-diacylglycerol-LD-PI pool + 220 H+ + 425 PC-LD pool + 30 PE-LD pool + 160 SM pool in the lysosome. MAR05238, no gene assigned.
- 25 2-lysolecithin pool + apoB100 + 110 CDP-diacylglycerol-LD-PI pool + 680 cholesterol + 1515 cholesterol-ester pool + 220 H+ + 425 PC-LD pool + 30 PE-LD pool + 160 SM pool => LDL in the endoplasmic reticulum. MAR05239, no gene assigned. Closed in the default model.
- VLDL remnant => 165 2-lysolecithin pool + apoB100 + 7 apoE + 500 cholesterol + 1645 cholesterol-ester pool + H+ + 2165 PC-LD pool + 185 PE-LD pool + PI pool + 755 SM pool in the lysosome. MAR05243, no gene assigned.
- cholesterol-ester pool <=> 0.0004 cholesterol-ester-10,13,16,19-docosa + 0.0004 cholesterol-ester-10,13,16-docosa + 0.0004 cholesterol-ester-10-hepta + 0.0004 cholesterol-ester-11,14,17-eico + 0.0004 cholesterol-ester-11,14-eicosa + 0.0004 cholesterol-ester-11-docose + 0.0004 cholesterol-ester-11-eico + 0.0004 cholesterol-ester-12,15,18,21-tetracosa + 0.0004 cholesterol-ester-13,16,19-doco + 0.0004 cholesterol-ester-13,16-docosa + 0.0004 cholesterol-ester-13-docose + 0.0004 cholesterol-ester-13-eicose + 0.0004 cholesterol-ester-13-octade + 0.0004 cholesterol-ester-15-tetra + 0.0278 cholesterol-ester-4,7,10,13,16,19-doco + 0.0038 cholesterol-ester-4,7,10,13,16-docosa + 0.0116 cholesterol-ester-5,8,11,14,17-eico + 0.0004 cholesterol-ester-5,8,11-eico + 0.0004 cholesterol-ester-5-tetra + 0.0004 cholesterol-ester-6,9,12,15,18,21-tetra + 0.0004 cholesterol-ester-6,9,12,15,18-tetraco + 0.0025 cholesterol-ester-6,9,12,15-octa + 0.0004 cholesterol-ester-6,9-octa + 0.0059 cholesterol-ester-7,10,13,16,19-docosa + 0.0014 cholesterol-ester-7,10,13,16-docosa + 0.0004 cholesterol-ester-7-hexa + 0.0004 cholesterol-ester-7-octade + 0.0004 cholesterol-ester-7-tetrade + 0.0115 cholesterol-ester-8,11,14,17-eico + 0.0004 cholesterol-ester-8,11-eico + 0.0004 cholesterol-ester-9,12,15,18,21-tetra + 0.0004 cholesterol-ester-9,12,15,18-tetraco + 0.0004 cholesterol-ester-9-eicose + 0.0004 cholesterol-ester-9-heptade + 0.0004 cholesterol-ester-9-octa + 0.0004 cholesterol-ester-9-tetrade + 0.1083 cholesterol-ester-arach + 0.025 cholesterol-ester-cis-vac + 0.0215 cholesterol-ester-dihomo-gamma + 0.0004 cholesterol-ester-docosa + 0.0004 cholesterol-ester-eico + 0.0029 cholesterol-ester-gamma-lin + 0.0004 cholesterol-ester-heneico + 0.0004 cholesterol-ester-hepta + 0.0004 cholesterol-ester-hexacosa + 0.0004 cholesterol-ester-hexecose + 0.0004 cholesterol-ester-laur + 0.1915 cholesterol-ester-lin + 0.0084 cholesterol-ester-linolen + 0.0133 cholesterol-ester-myrist + 0.0004 cholesterol-ester-nanode + 0.1545 cholesterol-ester-ol + 0.222 cholesterol-ester-palm + 0.0219 cholesterol-ester-palmn + 0.0004 cholesterol-ester-penta + 0.1498 cholesterol-ester-stea + 0.0004 cholesterol-ester-tetraco + 0.0004 cholesterol-ester-trico + 0.0004 cholesterol-ester-tridec in the lysosome. cholesterol-ester pool formation and breakdown, no gene assigned.
- 165 2-lysolecithin pool + apoB100 + 7 apoE + 500 cholesterol + 1645 cholesterol-ester pool + H+ + 2165 PC-LD pool + 185 PE-LD pool + PI pool + 755 SM pool + 10385 TAG-VLDL pool => VLDL in the endoplasmic reticulum. MAR05244, no gene assigned. Closed in the default model.
- chylomicron remnant => 2-lysolecithin pool + apoB48 + apoE + 2 cholesterol + 3 cholesterol-ester pool + 2 H+ + PC-LD pool + PE-LD pool + PI pool + PS-LD pool + SM pool + 90 TAG-chylomicron pool in the lysosome. MAR05247, no gene assigned.
- TAG-extraction => 0.5 TAG-chylomicron pool + 0.5 TAG-VLDL pool in the extracellular. MAR09022, no gene assigned.
- 1-acylglycerol-3P pool <=> 0.0004 1-acylglycerol-3P-10,13,16,19-doco + 0.0004 1-acylglycerol-3P-10,13,16-docosa + 0.0004 1-acylglycerol-3P-10-heptade + 0.0004 1-acylglycerol-3P-11,14,17-eico + 0.0004 1-acylglycerol-3P-11,14-eicosa + 0.0004 1-acylglycerol-3P-11-docose + 0.0004 1-acylglycerol-3P-11-eico + 0.0004 1-acylglycerol-3P-12,15,18,21-tetra + 0.0004 1-acylglycerol-3P-13,16,19-doco + 0.0004 1-acylglycerol-3P-13,16-docosa + 0.0004 1-acylglycerol-3P-13-docose + 0.0004 1-acylglycerol-3P-13-eicose + 0.0004 1-acylglycerol-3P-13-octade + 0.0004 1-acylglycerol-3P-15-tetra + 0.0278 1-acylglycerol-3P-4,7,10,13,16,19-doco + 0.0038 1-acylglycerol-3P-4,7,10,13,16-docosa + 0.0116 1-acylglycerol-3P-5,8,11,14,17-eico + 0.0004 1-acylglycerol-3P-5,8,11-eico + 0.0004 1-acylglycerol-3P-5-tetrade + 0.0004 1-acylglycerol-3P-6,9,12,15,18,21-tetra + 0.0004 1-acylglycerol-3P-6,9,12,15,18-tetraco + 0.0025 1-acylglycerol-3P-6,9,12,15-octa + 0.0004 1-acylglycerol-3P-6,9-octa + 0.0059 1-acylglycerol-3P-7,10,13,16,19-docosa + 0.0014 1-acylglycerol-3P-7,10,13,16-docosa + 0.0004 1-acylglycerol-3P-7-hexade + 0.0004 1-acylglycerol-3P-7-octade + 0.0004 1-acylglycerol-3P-7-tetrade + 0.0115 1-acylglycerol-3P-8,11,14,17-eico + 0.0004 1-acylglycerol-3P-8,11-eico + 0.0004 1-acylglycerol-3P-9,12,15,18,21-tetra + 0.0004 1-acylglycerol-3P-9,12,15,18-tetraco + 0.0004 1-acylglycerol-3P-9-eicose + 0.0004 1-acylglycerol-3P-9-heptade + 0.0004 1-acylglycerol-3P-9-octade + 0.0004 1-acylglycerol-3P-9-tetrade + 0.1083 1-acylglycerol-3P-arach + 0.025 1-acylglycerol-3P-cis-vac + 0.0215 1-acylglycerol-3P-dihomo-gamma + 0.0004 1-acylglycerol-3P-docosa + 0.0004 1-acylglycerol-3P-eico + 0.0029 1-acylglycerol-3P-gamma-lin + 0.0004 1-acylglycerol-3P-heneico + 0.0004 1-acylglycerol-3P-heptade + 0.0004 1-acylglycerol-3P-hexacosa + 0.0004 1-acylglycerol-3P-hexecose + 0.0004 1-acylglycerol-3P-laur + 0.1915 1-acylglycerol-3P-lin + 0.0084 1-acylglycerol-3P-linolen + 0.0133 1-acylglycerol-3P-myrist + 0.0004 1-acylglycerol-3P-nanode + 0.1545 1-acylglycerol-3P-ol + 0.222 1-acylglycerol-3P-palm + 0.0219 1-acylglycerol-3P-palmn + 0.0004 1-acylglycerol-3P-pentade + 0.1498 1-acylglycerol-3P-stea + 0.0004 1-acylglycerol-3P-tetraco + 0.0004 1-acylglycerol-3P-trico + 0.0004 1-acylglycerol-3P-tridec in the cytosol. 1-acylglycerol-3-phosphate pool formation and breakdown, no gene assigned.
- 0.0001 1-acylglycerol-3P-10,13,16,19-doco + 0.0001 1-acylglycerol-3P-10,13,16-docosa + 0.0001 1-acylglycerol-3P-10-heptade + 0.0001 1-acylglycerol-3P-11,14,17-eico + 0.0001 1-acylglycerol-3P-11,14-eicosa + 0.0001 1-acylglycerol-3P-11-docose + 0.0001 1-acylglycerol-3P-11-eico + 0.0001 1-acylglycerol-3P-12,15,18,21-tetra + 0.0001 1-acylglycerol-3P-13,16,19-doco + 0.0001 1-acylglycerol-3P-13,16-docosa + 0.0001 1-acylglycerol-3P-13-docose + 0.0001 1-acylglycerol-3P-13-eicose + 0.0001 1-acylglycerol-3P-13-octade + 0.0001 1-acylglycerol-3P-15-tetra + 0.0081 1-acylglycerol-3P-4,7,10,13,16,19-doco + 0.0016 1-acylglycerol-3P-4,7,10,13,16-docosa + 0.0003 1-acylglycerol-3P-5,8,11,14,17-eico + 0.0001 1-acylglycerol-3P-5,8,11-eico + 0.0001 1-acylglycerol-3P-5-tetrade + 0.0001 1-acylglycerol-3P-6,9,12,15,18,21-tetra + 0.0001 1-acylglycerol-3P-6,9,12,15,18-tetraco + 0.0025 1-acylglycerol-3P-6,9,12,15-octa + 0.0001 1-acylglycerol-3P-6,9-octa + 0.0018 1-acylglycerol-3P-7,10,13,16,19-docosa + 0.0032 1-acylglycerol-3P-7,10,13,16-docosa + 0.0229 1-acylglycerol-3P-7-hexade + 0.0001 1-acylglycerol-3P-7-octade + 0.0001 1-acylglycerol-3P-7-tetrade + 0.0001 1-acylglycerol-3P-8,11,14,17-eico + 0.0001 1-acylglycerol-3P-8,11-eico + 0.0001 1-acylglycerol-3P-9,12,15,18,21-tetra + 0.0001 1-acylglycerol-3P-9,12,15,18-tetraco + 0.0001 1-acylglycerol-3P-9-eicose + 0.0001 1-acylglycerol-3P-9-heptade + 0.0001 1-acylglycerol-3P-9-octade + 0.0001 1-acylglycerol-3P-9-tetrade + 0.0521 1-acylglycerol-3P-arach + 0.0217 1-acylglycerol-3P-cis-vac + 0.0023 1-acylglycerol-3P-dihomo-gamma + 0.0001 1-acylglycerol-3P-docosa + 0.0001 1-acylglycerol-3P-eico + 0.003 1-acylglycerol-3P-gamma-lin + 0.0001 1-acylglycerol-3P-heneico + 0.0001 1-acylglycerol-3P-heptade + 0.0001 1-acylglycerol-3P-hexacosa + 0.0001 1-acylglycerol-3P-hexecose + 0.0001 1-acylglycerol-3P-laur + 0.281 1-acylglycerol-3P-lin + 0.0119 1-acylglycerol-3P-linolen + 0.0024 1-acylglycerol-3P-myrist + 0.0001 1-acylglycerol-3P-nanode + 0.4226 1-acylglycerol-3P-ol + 0.12 1-acylglycerol-3P-palm + 0.0001 1-acylglycerol-3P-palmn + 0.0001 1-acylglycerol-3P-pentade + 0.0384 1-acylglycerol-3P-stea + 0.0001 1-acylglycerol-3P-tetraco + 0.0001 1-acylglycerol-3P-trico + 0.0001 1-acylglycerol-3P-tridec => 1-acylglycerol-3P-bile-PC pool in the cytosol. MAR00561, no gene assigned. PMID 3111757.
- acyl-CoA pool => 0.0004 (10Z)-heptadecenoyl-CoA + 0.0004 (11Z)-docosenoyl-CoA + 0.0004 (11Z)-eicosenoyl-CoA + 0.0004 (11Z,14Z)-eicosadienoyl-CoA + 0.0004 (11Z,14Z,17Z)-eicosatrienoyl-CoA + 0.0004 (13Z)-docosenoyl-CoA + 0.0004 (13Z)-eicosenoyl-CoA + 0.0004 (13Z)-octadecenoyl-CoA + 0.0004 (13Z,16Z)-docosadienoyl-CoA + 0.0004 (15Z)-tetracosenoyl-CoA + 0.0038 (4Z,7Z,10Z,13Z,16Z)-docosapentaenoyl-CoA + 0.0278 (4Z,7Z,10Z,13Z,16Z,19Z)-docosahexaenoyl-CoA + 0.0004 (5Z,8Z,11Z)-eicosatrienoyl-CoA + 0.0116 (5Z,8Z,11Z,14Z,17Z)-eicosapentaenoyl-CoA + 0.0004 (6Z,9Z)-octadecadienoyl-CoA + 0.0025 (6Z,9Z,12Z,15Z)-octadecatetraenoyl-CoA + 0.0004 (6Z,9Z,12Z,15Z,18Z)-tetracosapentaenoyl-CoA + 0.0004 (6Z,9Z,12Z,15Z,18Z,21Z)-tetracosahexaenoyl-CoA + 0.0004 (7Z)-octadecenoyl-CoA + 0.0004 (7Z)-tetradecenoyl-CoA + 0.0014 (7Z,10Z,13Z,16Z)-docosatetraenoyl-CoA + 0.0059 (7Z,10Z,13Z,16Z,19Z)-docosapentaenoyl-CoA + 0.0004 (8Z,11Z)-eicosadienoyl-CoA + 0.0115 (8Z,11Z,14Z,17Z)-eicosatetraenoyl-CoA + 0.0004 (9E)-octadecenoyl-CoA + 0.0004 (9E)-tetradecenoyl-CoA + 0.0004 (9Z,12Z,15Z,18Z)-tetracosatetraenoyl-CoA + 0.0004 (9Z,12Z,15Z,18Z,21Z)-tetracosapentaenoyl-CoA + 0.0004 10,13,16,19-docosatetraenoyl-CoA + 0.0004 10,13,16-docosatrienoyl-CoA + 0.0004 12,15,18,21-tetracosatetraenoyl-CoA + 0.0004 13,16,19-docosatrienoyl-CoA + 0.0004 5-tetradecenoyl-CoA + 0.0004 7-hexadecenoyl-CoA + 0.0004 9-eicosenoyl-CoA + 0.0004 9-heptadecenoyl-CoA + 0.1083 arachidonyl-CoA + 0.025 cis-vaccenoyl-CoA + 0.0215 dihomo-gamma-linolenoyl-CoA + 0.0004 docosanoyl-CoA + 0.0004 eicosanoyl-CoA + 0.0029 gamma-linolenoyl-CoA + 0.0004 heneicosanoyl-CoA + 0.0004 heptadecanoyl-CoA + 0.0004 hexacosanoyl-CoA + 0.0004 hexacosenoyl-CoA + 0.0004 lauroyl-CoA + 0.0084 linolenoyl-CoA + 0.1915 linoleoyl-CoA + 0.0133 myristoyl-CoA + 0.0004 nonadecanoyl-CoA + 0.1545 oleoyl-CoA + 0.0219 palmitoleoyl-CoA + 0.222 palmitoyl-CoA + 0.0004 pentadecanoyl-CoA + 0.1498 stearoyl-CoA + 0.0004 tetracosanoyl-CoA + 0.0004 tricosanoyl-CoA + 0.0004 tridecanoyl-CoA in the cytosol. acyl-CoA pool formation and breakdown, no gene assigned. Closed in the default model.
- 0.0001 (10Z)-heptadecenoyl-CoA + 0.0001 (11Z)-docosenoyl-CoA + 0.0001 (11Z)-eicosenoyl-CoA + 0.0001 (11Z,14Z)-eicosadienoyl-CoA + 0.0001 (11Z,14Z,17Z)-eicosatrienoyl-CoA + 0.0001 (13Z)-docosenoyl-CoA + 0.0001 (13Z)-eicosenoyl-CoA + 0.0001 (13Z)-octadecenoyl-CoA + 0.0001 (13Z,16Z)-docosadienoyl-CoA + 0.0001 (15Z)-tetracosenoyl-CoA + 0.0016 (4Z,7Z,10Z,13Z,16Z)-docosapentaenoyl-CoA + 0.0081 (4Z,7Z,10Z,13Z,16Z,19Z)-docosahexaenoyl-CoA + 0.0001 (5Z,8Z,11Z)-eicosatrienoyl-CoA + 0.0003 (5Z,8Z,11Z,14Z,17Z)-eicosapentaenoyl-CoA + 0.0001 (6Z,9Z)-octadecadienoyl-CoA + 0.0025 (6Z,9Z,12Z,15Z)-octadecatetraenoyl-CoA + 0.0001 (6Z,9Z,12Z,15Z,18Z)-tetracosapentaenoyl-CoA + 0.0001 (6Z,9Z,12Z,15Z,18Z,21Z)-tetracosahexaenoyl-CoA + 0.0001 (7Z)-octadecenoyl-CoA + 0.0001 (7Z)-tetradecenoyl-CoA + 0.0032 (7Z,10Z,13Z,16Z)-docosatetraenoyl-CoA + 0.0018 (7Z,10Z,13Z,16Z,19Z)-docosapentaenoyl-CoA + 0.0001 (8Z,11Z)-eicosadienoyl-CoA + 0.0001 (8Z,11Z,14Z,17Z)-eicosatetraenoyl-CoA + 0.0001 (9E)-octadecenoyl-CoA + 0.0001 (9E)-tetradecenoyl-CoA + 0.0001 (9Z,12Z,15Z,18Z)-tetracosatetraenoyl-CoA + 0.0001 (9Z,12Z,15Z,18Z,21Z)-tetracosapentaenoyl-CoA + 0.0001 10,13,16,19-docosatetraenoyl-CoA + 0.0001 10,13,16-docosatrienoyl-CoA + 0.0001 12,15,18,21-tetracosatetraenoyl-CoA + 0.0001 13,16,19-docosatrienoyl-CoA + 0.0001 5-tetradecenoyl-CoA + 0.0229 7-hexadecenoyl-CoA + 0.0001 9-eicosenoyl-CoA + 0.0001 9-heptadecenoyl-CoA + 0.0521 arachidonyl-CoA + 0.0217 cis-vaccenoyl-CoA + 0.0023 dihomo-gamma-linolenoyl-CoA + 0.0001 docosanoyl-CoA + 0.0001 eicosanoyl-CoA + 0.003 gamma-linolenoyl-CoA + 0.0001 heneicosanoyl-CoA + 0.0001 heptadecanoyl-CoA + 0.0001 hexacosanoyl-CoA + 0.0001 hexacosenoyl-CoA + 0.0001 lauroyl-CoA + 0.0119 linolenoyl-CoA + 0.281 linoleoyl-CoA + 0.0024 myristoyl-CoA + 0.0001 nonadecanoyl-CoA + 0.4226 oleoyl-CoA + 0.0001 palmitoleoyl-CoA + 0.12 palmitoyl-CoA + 0.0001 pentadecanoyl-CoA + 0.0384 stearoyl-CoA + 0.0001 tetracosanoyl-CoA + 0.0001 tricosanoyl-CoA + 0.0001 tridecanoyl-CoA => acyl-CoA-bile-PC pool in the cytosol. MAR00553, no gene assigned. PMID 3111757.
- cholesterol-ester pool <=> 0.0004 cholesterol-ester-10,13,16,19-docosa + 0.0004 cholesterol-ester-10,13,16-docosa + 0.0004 cholesterol-ester-10-hepta + 0.0004 cholesterol-ester-11,14,17-eico + 0.0004 cholesterol-ester-11,14-eicosa + 0.0004 cholesterol-ester-11-docose + 0.0004 cholesterol-ester-11-eico + 0.0004 cholesterol-ester-12,15,18,21-tetracosa + 0.0004 cholesterol-ester-13,16,19-doco + 0.0004 cholesterol-ester-13,16-docosa + 0.0004 cholesterol-ester-13-docose + 0.0004 cholesterol-ester-13-eicose + 0.0004 cholesterol-ester-13-octade + 0.0004 cholesterol-ester-15-tetra + 0.0278 cholesterol-ester-4,7,10,13,16,19-doco + 0.0038 cholesterol-ester-4,7,10,13,16-docosa + 0.0116 cholesterol-ester-5,8,11,14,17-eico + 0.0004 cholesterol-ester-5,8,11-eico + 0.0004 cholesterol-ester-5-tetra + 0.0004 cholesterol-ester-6,9,12,15,18,21-tetra + 0.0004 cholesterol-ester-6,9,12,15,18-tetraco + 0.0025 cholesterol-ester-6,9,12,15-octa + 0.0004 cholesterol-ester-6,9-octa + 0.0059 cholesterol-ester-7,10,13,16,19-docosa + 0.0014 cholesterol-ester-7,10,13,16-docosa + 0.0004 cholesterol-ester-7-hexa + 0.0004 cholesterol-ester-7-octade + 0.0004 cholesterol-ester-7-tetrade + 0.0115 cholesterol-ester-8,11,14,17-eico + 0.0004 cholesterol-ester-8,11-eico + 0.0004 cholesterol-ester-9,12,15,18,21-tetra + 0.0004 cholesterol-ester-9,12,15,18-tetraco + 0.0004 cholesterol-ester-9-eicose + 0.0004 cholesterol-ester-9-heptade + 0.0004 cholesterol-ester-9-octa + 0.0004 cholesterol-ester-9-tetrade + 0.1083 cholesterol-ester-arach + 0.025 cholesterol-ester-cis-vac + 0.0215 cholesterol-ester-dihomo-gamma + 0.0004 cholesterol-ester-docosa + 0.0004 cholesterol-ester-eico + 0.0029 cholesterol-ester-gamma-lin + 0.0004 cholesterol-ester-heneico + 0.0004 cholesterol-ester-hepta + 0.0004 cholesterol-ester-hexacosa + 0.0004 cholesterol-ester-hexecose + 0.0004 cholesterol-ester-laur + 0.1915 cholesterol-ester-lin + 0.0084 cholesterol-ester-linolen + 0.0133 cholesterol-ester-myrist + 0.0004 cholesterol-ester-nanode + 0.1545 cholesterol-ester-ol + 0.222 cholesterol-ester-palm + 0.0219 cholesterol-ester-palmn + 0.0004 cholesterol-ester-penta + 0.1498 cholesterol-ester-stea + 0.0004 cholesterol-ester-tetraco + 0.0004 cholesterol-ester-trico + 0.0004 cholesterol-ester-tridec in the endoplasmic reticulum. cholesterol-ester pool formation and breakdown, no gene assigned.
- 0.19 1,2-diacylglycerol-LD-TAG pool + 0.0014 1-acyl-PE pool + 0.0024 1-radyl-2-acyl-sn-glycero-3-phosphocholine + 0.0006 2-lysolecithin pool + 0.005 cholesterol + 0.34 cholesterol-ester pool + 0.0008 O-1-alk-1-enyl-2-acyl-sn-glycero-3-phosphoethanolamine + 0.0092 PC-LD pool + 0.0034 PE-LD pool + 0.0016 PI pool + 0.0002 PS-LD pool + 0.0004 SM pool + 0.44 TAG-LD pool + 0.005 fatty acid pool => lipid droplet in the cytosol. MAR00031, encoded by PLIN3 or FITM1 or PLIN2 or PLIN1 or PLIN4 or BSCL2 or CIDEA or FITM2.
- lipid droplet => 0.19 1,2-diacylglycerol-LD-TAG pool + 0.0014 1-acyl-PE pool + 0.0024 1-radyl-2-acyl-sn-glycero-3-phosphocholine + 0.0006 2-lysolecithin pool + 0.005 cholesterol + 0.34 cholesterol-ester pool + 0.0008 O-1-alk-1-enyl-2-acyl-sn-glycero-3-phosphoethanolamine + 0.0092 PC-LD pool + 0.0034 PE-LD pool + 0.0016 PI pool + 0.0002 PS-LD pool + 0.0004 SM pool + 0.44 TAG-LD pool + 0.005 fatty acid pool in the cytosol. MAR00032, encoded by PRKACA or PRKACB or PRKACG or FABP4 or PPP1CA or PPP1CC or PPP1CB.
- fatty acid pool => 0.0004 (10Z)-heptadecenoic acid + 0.0004 (11Z,14Z)-eicosadienoic acid + 0.0004 (11Z,14Z,17Z)-eicosatrienoic acid + 0.0004 (13Z)-eicosenoic acid + 0.0004 (13Z)-octadecenoic acid + 0.0004 (13Z,16Z)-docosadienoic acid + 0.0038 (4Z,7Z,10Z,13Z,16Z)-DPA + 0.0004 (6Z,9Z)-octadecadienoic acid + 0.0004 (6Z,9Z,12Z,15Z,18Z)-TPA + 0.0004 (6Z,9Z,12Z,15Z,18Z,21Z)-THA + 0.0004 (7Z)-octadecenoic acid + 0.0004 (7Z)-tetradecenoic acid + 0.0004 (9E)-tetradecenoic acid + 0.0004 (9Z,12Z,15Z,18Z)-TTA + 0.0004 (9Z,12Z,15Z,18Z,21Z)-TPA + 0.0004 10,13,16,19-docosatetraenoic acid + 0.0004 10,13,16-docosatriynoic acid + 0.0004 12,15,18,21-tetracosatetraenoic acid + 0.0004 13,16,19-docosatrienoic acid + 0.0004 7-palmitoleic acid + 0.0004 8,11-eicosadienoic acid + 0.0004 9-eicosenoic acid + 0.0004 9-heptadecylenic acid + 0.0014 adrenic acid + 0.1083 arachidonate + 0.0004 behenic acid + 0.0004 cerotic acid + 0.0004 cis-cetoleic acid + 0.0004 cis-erucic acid + 0.0004 cis-gondoic acid + 0.025 cis-vaccenic acid + 0.0278 DHA + 0.0215 dihomo-gamma-linolenate + 0.0059 DPA + 0.0004 eicosanoate + 0.0004 elaidate + 0.0116 EPA + 0.0029 gamma-linolenate + 0.0004 henicosanoic acid + 0.0004 lauric acid + 0.0004 lignocerate + 0.1915 linoleate + 0.0084 linolenate + 0.0004 margaric acid + 0.0004 mead acid + 0.0133 myristic acid + 0.0004 nervonic acid + 0.0004 nonadecylic acid + 0.1545 oleate + 0.0115 omega-3-arachidonic acid + 0.222 palmitate + 0.0219 palmitolate + 0.0004 pentadecylic acid + 0.0004 physeteric acid + 0.1498 stearate + 0.0025 stearidonic acid + 0.0004 tricosanoic acid + 0.0004 tridecylic acid + 0.0004 ximenic acid in the cytosol. Fatty acid pool formation and breakdown, no gene assigned. Closed in the default model.